AGORA2 Staphylococcus aureus subsp aureus 122051: Pyrimidine catabolism
Organism: Staphylococcus aureus subsp aureus 122051
10 reactions and 4 genes.

- dCMP + H2O + H+ <-> dUMP + Ammonium in the cytosol. DCMP Deaminase (EC 3.5.4.12), encoded by S122051_RS11885.
- dUMP + H2O -> Deoxyuridine + phosphate in the cytosol. 5-Nucleotidase (dUMP) (EC 3.1.3.5, 3.1.3.89), encoded by S122051_RS11085.
- H2O + UMP -> phosphate + Uridine in the cytosol. 5-Nucleotidase (UMP) (EC 3.1.3.5), encoded by S122051_RS11085.
- phosphate + Uridine <-> alpha-D-Ribose 1-phosphate + uracil in the cytosol. Pyrimidine-Nucleoside Phosphorylase (Uracil) (EC 2.4.2.2, 2.4.2.3), encoded by S122051_RS05860.
- cytosine + alpha-D-Ribose 1-phosphate <-> Cytidine + phosphate in the cytosol. pyrimidine nucleoside phosphorylase cytosine (EC 2.4.2.2), encoded by S122051_RS05860.
- Cytidine + H2O + H+ -> Ammonium + Uridine in the cytosol. Cytidine Deaminase (EC 3.5.4.5), encoded by S122051_RS04730.
- dCMP + H2O -> Deoxycytidine + phosphate in the cytosol. 5-Nucleotidase (dCMP) (EC 3.1.3.5, 3.1.3.89), encoded by S122051_RS11085.
- Deoxycytidine + H2O + H+ -> Deoxyuridine + Ammonium in the cytosol. Deoxycytidine Deaminase (EC 3.5.4.5), encoded by S122051_RS04730.
- CMP + H2O -> Cytidine + phosphate in the cytosol. 5-Nucleotidase (CMP) (EC 3.1.3.5, 3.1.3.91), encoded by S122051_RS11085.
- dTMP + H2O -> phosphate + Thymidine in the cytosol. 5-Nucleotidase (dTMP) (EC 3.1.3.35, 3.1.3.5, 3.1.3.89), encoded by S122051_RS11085.

Genes: S122051_RS04730, S122051_RS11885, S122051_RS11085, S122051_RS05860